# Cardiolipin Biosynthesis CL(12:0/21:0/21:0/25:0) (SMP0618352)

Organism: Rattus norvegicus
Category: Metabolite Pathway / Metabolic
Propagated by homology from SMP0191547

## Description
Cardiolipin (CL) is an important component of the inner mitochondrial membrane where it constitutes about 20% of the total lipid composition. It is essential for the optimal function of numerous enzymes that are involved in mitochondrial energy metabolism (Wikipedia). Cardiolipin biosynthesis occurs mainly in the mitochondria, but there also exists an alternative synthesis route for CDP-diacylglycerol that takes place in the endoplasmic reticulum. This second route may supplement this pathway. All membrane-localized enzymes are coloured dark green in the image. First, dihydroxyacetone phosphate (or glycerone phosphate) from glycolysis is used by the cytosolic enzyme glycerol-3-phosphate dehydrogenase [NAD(+)] to synthesize sn-glycerol 3-phosphate. Second, the mitochondrial outer membrane enzyme glycerol-3-phosphate acyltransferase esterifies an acyl-group to the sn-1 position of sn-glycerol 3-phosphate to form 1-acyl-sn-glycerol 3-phosphate (lysophosphatidic acid or LPA). Third, the enzyme 1-acyl-sn-glycerol-3-phosphate acyltransferase converts LPA into phosphatidic acid (PA or 1,2-diacyl-sn-glycerol 3-phosphate) by esterifying an acyl-group to the sn-2 position of the glycerol backbone. PA is then transferred to the inner mitochondrial membrane to continue cardiolipin synthesis. Fourth, magnesium-dependent phosphatidate cytidylyltransferase catalyzes the conversion of PA into CDP-diacylglycerol. Fifth, CDP-diacylglycerol--glycerol-3-phosphate 3-phosphatidyltransferase synthesizes phosphatidylglycerophosphate (PGP). Sixth, phosphatidylglycerophosphatase and protein-tyrosine phosphatase dephosphorylates PGP to form phosphatidylglycerol (PG). Last, cardiolipin synthase catalyzes the synthesis of cardiolipin by transferring a phosphatidyl group from a second CDP-diacylglycerol to PG. It requires a divalent metal cation cofactor.

## References
PMID 15057822, PMID 22673903, PMID 15489334, PMID 15632090